A KEGG organism pathway
Organism: Anaplasma marginale St. Maries (Prokaryotes > Bacteria > Alphaproteobacteria > Anaplasma)
Projected from a reference pathway through KEGG orthologs, so not all of it need apply to this organism.

Genes:
* icd (AM1131): isocitrate dehydrogenase [K00031; EC 1.1.1.42]
* mcd (AM425): malonyl-CoA decarboxylase [K01578; EC 4.1.1.9]
* sodB (AM816): superoxide dismutase, Fe-Mn family [K04564; EC 1.15.1.1]

The pathway described above: Peroxisome - Anaplasma marginale St. Maries
KEGG pathway ama04146
Class: Cellular Processes > Transport and catabolism
